Tyrosine metabolism - Shewanella baltica OS155
KEGG pathway sbl00350
Organism: Shewanella baltica OS155 (Prokaryotes > Bacteria > other Gammaproteobacteria > Shewanella)
Projected from a reference pathway through KEGG orthologs, so not all of it need apply to this organism.
Class: Metabolism > Amino acid metabolism

## Tyrosine degradation, tyrosine => homogentisate (module M00044, complete in this genome)
Step 1: L-Tyrosine <=> 3-(4-Hydroxyphenyl)pyruvate. L-Tyrosine + 2-Oxoglutarate <=> 3-(4-Hydroxyphenyl)pyruvate + L-Glutamate (R00734, EC 2.6.1.1, 2.6.1.57, 2.6.1.9). Catalysed by aspartate aminotransferase: Sbal_2067; histidinol-phosphate aminotransferase: Sbal_2427; aromatic-amino-acid transaminase: Sbal_2215, Sbal_4501.
Step 2: 3-(4-Hydroxyphenyl)pyruvate => Homogentisate. 3-(4-Hydroxyphenyl)pyruvate + Oxygen <=> Homogentisate + CO2 (R02521, EC 1.13.11.27). Catalysed by 4-hydroxyphenylpyruvate dioxygenase: Sbal_2616.
Step 3: Homogentisate => 4-Maleylacetoacetate. Homogentisate + Oxygen <=> 4-Maleylacetoacetate (R02519, EC 1.13.11.5). Catalysed by homogentisate 1,2-dioxygenase: Sbal_2615.
Step 4: 4-Maleylacetoacetate <=> 4-Fumarylacetoacetate (R03181, EC 5.2.1.2). Catalysed by maleylacetoacetate isomerase: Sbal_1488.
Step 5: 4-Fumarylacetoacetate => Acetoacetate + Fumarate. Acetoacetate + Fumarate <=> 4-Fumarylacetoacetate + H2O (R01364, EC 3.7.1.2). Catalysed by fumarylacetoacetate (FAA) hydrolase: Sbal_1487.

## Further reactions
* Succinate semialdehyde => Succinate. Succinate semialdehyde + NAD+ + H2O <=> Succinate + NADH + H+ (R00713, EC 1.2.1.16). Catalysed by succinate-semialdehyde dehydrogenase / glutarate-semialdehyde dehydrogenase: Sbal_1113, Sbal_3357.
* Succinate semialdehyde => Succinate. Succinate semialdehyde + NADP+ + H2O <=> Succinate + NADPH + H+ (R00714, EC 1.2.1.16, 1.2.1.79). Catalysed by succinate-semialdehyde dehydrogenase / glutarate-semialdehyde dehydrogenase: Sbal_1113, Sbal_3357.
* 3,4-Dihydroxyphenylethyleneglycol <=> 3,4-Dihydroxymandelaldehyde. 3,4-Dihydroxyphenylethyleneglycol + NAD+ <=> 3,4-Dihydroxymandelaldehyde + NADH + H+ (R04880, EC 1.1.1.1). Catalysed by S-(hydroxymethyl)glutathione dehydrogenase / alcohol dehydrogenase: Sbal_2419; acetaldehyde dehydrogenase / alcohol dehydrogenase: Sbal_1922; alcohol dehydrogenase: Sbal_1321.

## Modules complete in this genome
* Tyrosine degradation, tyrosine => homogentisate (M00044)
